Cardiolipin Biosynthesis CL(i-13:0/a-21:0/a-17:0/i-14:0) (SMP0056296, PW057214)

Organism: Homo sapiens
Category: Disease

Description:
Cardiolipin (CL) is an important component of the inner mitochondrial membrane where it constitutes about 20% of the total lipid composition. It is essential for the optimal function of numerous enzymes that are involved in mitochondrial energy metabolism. (Wikipedia) Cardiolipin biosynthesis occurs mainly in the mitochondria, but there also exists an alternative synthesis route for CDP-diacylglycerol that takes place in the endoplasmic reticulum. This second route may supplement this pathway. All membrane-localized enzymes are coloured dark green in the image. First, dihydroxyacetone phosphate (or glycerone phosphate) from glycolysis is used by the cytosolic enzyme glycerol-3-phosphate dehydrogenase [NAD(+)] to synthesize sn-glycerol 3-phosphate. Second, the mitochondrial outer membrane enzyme glycerol-3-phosphate acyltransferase esterifies an acyl-group to the sn-1 position of sn-glycerol 3-phosphate to form 1-acyl-sn-glycerol 3-phosphate (lysophosphatidic acid or LPA). Third, the enzyme 1-acyl-sn-glycerol-3-phosphate acyltransferase converts LPA into phosphatidic acid (PA or 1,2-diacyl-sn-glycerol 3-phosphate) by esterifying an acyl-group to the sn-2 position of the glycerol backbone. PA is then transferred to the inner mitochondrial membrane to continue cardiolipin synthesis. Fourth, magnesium-dependent phosphatidate cytidylyltransferase catalyzes the conversion of PA into CDP-diacylglycerol. Fifth, CDP-diacylglycerol--glycerol-3-phosphate 3-phosphatidyltransferase synthesizes phosphatidylglycerophosphate (PGP). Sixth, phosphatidylglycerophosphatase and protein-tyrosine phosphatase dephosphorylates PGP to form phosphatidylglycerol (PG). Last, cardiolipin synthase catalyzes the synthesis of cardiolipin by transferring a phosphatidyl group from a second CDP-diacylglycerol to PG. It requires a divalent metal cation cofactor. Newly synthesized cardiolipins undergo remodeling, a process carried out by the enzyme tafazzin. A mutated tafazzin gene disrupts this post-synthetic remodeling and causes Barth syndrome (BTHS), an X-linked human disease (PMID: 16973164). BTHS patients seem to lack acyl specificity and consequently, many potential cardiolipin species can exist (PMID: 16226238).

Steps:
1. NADH + Dihydroxyacetone phosphate + Hydrogen Ion => NAD + Glycerol 3-phosphate; catalyst: Glycerol-3-phosphate dehydrogenase [NAD(+)], cytoplasmic (GPD1)
2. Isotridecanoyl-CoA + Glycerol 3-phosphate => Coenzyme A + LPA(i-13:0/0:0); catalyst: Glycerol-3-phosphate acyltransferase 1, mitochondrial (GPAM)
3. LPA(i-13:0/0:0) + Anteisoheneicosanoyl-CoA => Coenzyme A + PA(i-13:0/a-21:0); catalyst: 1-acyl-sn-glycerol-3-phosphate acyltransferase epsilon (AGPAT5)
4. Cytidine triphosphate + PA(i-13:0/a-21:0) => Pyrophosphate + CDP-DG(i-13:0/a-21:0); catalyst: Phosphatidate cytidylyltransferase 2 (CDS2); EC 2.7.7.41
5. CDP-DG(i-13:0/a-21:0) + Glycerol 3-phosphate => Cytidine monophosphate + PGP(i-13:0/a-21:0); catalyst: CDP-diacylglycerol--glycerol-3-phosphate 3-phosphatidyltransferase, mitochondrial (PGS1); EC 2.7.8.5
6. PGP(i-13:0/a-21:0) + Water => PG(i-13:0/a-21:0) + Phosphate; catalyst: Phosphatidylglycerophosphatase and protein-tyrosine phosphatase 1 (PTPMT1)
7. CDP-DG(a-17:0/i-14:0) + PG(i-13:0/a-21:0) => Cytidine monophosphate + CL(i-13:0/a-21:0/a-17:0/i-14:0); catalyst: Cardiolipin synthase (CRLS1)

Linked pathways:
Glycolysis via Dihydroxyacetone phosphate

Proteins:
Phosphatidate cytidylyltransferase 2 (CDS2, O95674); Cardiolipin synthase (CRLS1, Q9UJA2); CDP-diacylglycerol--glycerol-3-phosphate 3-phosphatidyltransferase, mitochondrial (PGS1, Q32NB8); Glycerol-3-phosphate acyltransferase 1, mitochondrial (GPAM, Q9HCL2); Glycerol-3-phosphate dehydrogenase [NAD(+)], cytoplasmic (GPD1, P21695); Phosphatidylglycerophosphatase and protein-tyrosine phosphatase 1 (PTPMT1, Q8WUK0); 1-acyl-sn-glycerol-3-phosphate acyltransferase epsilon (AGPAT5, Q9NUQ2)

Metabolites:
Anteisoheneicosanoyl-CoA; CDP-DG(a-17:0/i-14:0); CDP-DG(i-13:0/a-21:0); CL(i-13:0/a-21:0/a-17:0/i-14:0); Coenzyme A; Cytidine monophosphate; Cytidine triphosphate; Dihydroxyacetone phosphate; Glycerol 3-phosphate; Hydrogen Ion; Isotridecanoyl-CoA; LPA(i-13:0/0:0); NAD; NADH; PA(i-13:0/a-21:0); PG(i-13:0/a-21:0); PGP(i-13:0/a-21:0); Phosphate; Pyrophosphate; Water

References:
PMID 16678169, PMID 21173190, PMID 22409430, PMID 18238778, PMID 16460752, PMID 24549054, PMID 7772607, PMID 14702039, PMID 17974005